One subsystem of Path2Models BMID000000140320, a genome-scale metabolic model of Listeria monocytogenes serotype 1/2a (strain 08-5578): 22 reactions and 61 genes.
The model assigns no subsystems; reactions are grouped by the KEGG pathway of their KEGG reaction, so a group may be only a fragment of its pathway. Arrows are two-way because the pipeline did not curate directions.

- D-fructofuranose 1,6-bisphosphate(4-) ⇌ D-glyceraldehyde 3-phosphate + glycerone phosphate in the intracellular. D-fructose-1,6-bisphosphate D-glyceraldehyde-3-phosphate-lyase (glycerone-phosphate-forming) (EC 4.1.2.13), encoded by LM5578_0394 or LM5578_2336 or LM5578_2337 or LM5578_2751 or MetaCyc_GJ8G_2806_MONOMER.
- glycerone phosphate ⇌ D-glyceraldehyde 3-phosphate in the intracellular. D-glyceraldehyde-3-phosphate aldose-ketose-isomerase (EC 5.3.1.1), encoded by LM5578_0381 or LM5578_2652 or MetaCyc_GJ8G_2706_MONOMER.
- D-glyceraldehyde + glycerone phosphate ⇌ D-fructofuranose 1-phosphate(2-) in the intracellular. D-Fructose 1-phosphate D-glyceraldehyde-3-phosphate-lyase (EC 4.1.2.13), encoded by LM5578_0394 or LM5578_2336 or LM5578_2337 or LM5578_2751.
- 2 H(+) + Protein histidine + D-fructofuranose 1-phosphate(2-) ⇌ beta-D-fructofuranose + Protein N(pi)-phospho-L-histidine in the intracellular. Protein-N(pai)-phosphohistidine:sugar N(pai)-phosphotransferase (EC 2.7.1.69), encoded by LM5578_0126 or LM5578_0392 or LM5578_0393 or LM5578_0432 or LM5578_0433 or LM5578_0434 or LM5578_0459 or LM5578_0460 or LM5578_0461 or LM5578_0659 or LM5578_2338 or LM5578_2339 or LM5578_2340 or LM5578_2533.
- 2 H(+) + Protein histidine + D-sorbitol-6-phosphate ⇌ D-mannitol + Protein N(pi)-phospho-L-histidine in the intracellular. Protein-N(pai)-phosphohistidine:sugar N(pai)-phosphotransferase (EC 2.7.1.69), encoded by LM5578_0060 or LM5578_0062.
- 2 H(+) + D-mannopyranose 6-phosphate(2-) + Protein histidine ⇌ D-mannopyranose + Protein N(pi)-phospho-L-histidine in the intracellular. Protein-N(pai)-phosphohistidine:sugar N(pai)-phosphotransferase (EC 2.7.1.69), encoded by LM5578_0861 or LM5578_0862 or LM5578_0863 or LM5578_0864 or LM5578_2199 or LM5578_2202 or LM5578_2203 or LM5578_2204 or LM5578_2920 or LM5578_2921 or LM5578_2922 or LM5578_2998 or LM5578_2999 or LM5578_3000 or LM5578_3001.
- 2 H(+) + D-glucitol 6-phosphate + Protein histidine ⇌ D-glucitol + Protein N(pi)-phospho-L-histidine in the intracellular. Protein-N(pai)-phosphohistidine:sugar N(pai)-phosphotransferase (EC 2.7.1.69), encoded by LM5578_0570 or LM5578_0571 or LM5578_0572.
- H(+) + NADH(2-) + beta-D-fructofuranose ⇌ D-glucitol + NAD(+) in the intracellular. D-Glucitol:NAD+ 2-oxidoreductase (EC 1.1.1.12, 1.1.1.14, 1.1.1.15, 1.1.1.9), encoded by LM5578_0196 or LM5578_0197 or LM5578_0529.
- H(+) + D-mannopyranose 6-phosphate(2-) + ADP ⇌ D-mannopyranose + ATP in the intracellular. ATP:D-mannose 6-phosphotransferase (EC 2.7.1.1, 2.7.1.7), encoded by LM5578_0861 or LM5578_0862 or LM5578_0863 or LM5578_0864 or LM5578_2199 or LM5578_2202 or LM5578_2203 or LM5578_2204 or LM5578_2920 or LM5578_2921 or LM5578_2922 or LM5578_2998 or LM5578_2999 or LM5578_3000 or LM5578_3001.
- H(+) + ADP + beta-D-fructofuranose 6-phosphate(2-) ⇌ beta-D-fructofuranose + ATP in the intracellular. ATP:D-fructose 6-phosphotransferase (EC 2.7.1.1, 2.7.1.4), encoded by LM5578_0892.
- H(+) + ADP + D-fructofuranose 1-phosphate(2-) ⇌ beta-D-fructofuranose + ATP in the intracellular. ATP:D-fructose 1-phosphotransferase (EC 2.7.1.3), encoded by LM5578_0126 or LM5578_0392 or LM5578_0393 or LM5578_0432 or LM5578_0433 or LM5578_0434 or LM5578_0459 or LM5578_0460 or LM5578_0461 or LM5578_0659 or LM5578_2338 or LM5578_2339 or LM5578_2340 or LM5578_2533.
- H(+) + D-fructofuranose 1,6-bisphosphate(4-) + ADP ⇌ ATP + D-fructofuranose 1-phosphate(2-) in the intracellular. ATP:D-fructose-1-phosphate 6-phosphotransferase (EC 2.7.1.56), encoded by LM5578_2297 or LM5578_2534 or MetaCyc_GJ8G_2569_MONOMER.
- (S)-lactaldehyde + glycerone phosphate ⇌ L-rhamnulose 1-phosphate(2-) in the intracellular. L-Rhamnulose-1-phosphate lactaldehyde-lyase (EC 4.1.2.19), encoded by LM5578_0011 or MetaCyc_GJ8G_11_MONOMER.
- H(+) + L-rhamnulose 1-phosphate(2-) + ADP ⇌ L-rhamnulose + ATP in the intracellular. ATP:L-rhamnulose 1-phosphotransferase (EC 2.7.1.5), encoded by LM5578_0009 or MetaCyc_GJ8G_10_MONOMER.
- L-rhamnulose ⇌ L-rhamnopyranose in the intracellular. L-Rhamnose ketol-isomerase (EC 5.3.1.14), encoded by LM5578_0010 or MetaCyc_GJ8G_10_MONOMER.
- L-rhamnofuranose ⇌ L-rhamnopyranose in the intracellular. R02438, no gene assigned.
- (S)-lactaldehyde + glycerone phosphate ⇌ L-fuculose 1-phosphate(2-) in the intracellular. L-Fuculose-1-phosphate lactaldehyde-lyase (EC 4.1.2.17), encoded by LM5578_2296.
- H(+) + D-fructofuranose 1,6-bisphosphate(4-) + ADP ⇌ ATP + beta-D-fructofuranose 6-phosphate(2-) in the intracellular. ATP:D-fructose-6-phosphate 1-phosphotransferase (EC 2.7.1.11), encoded by LM5578_1717 or LM5578_0909 or MetaCyc_GJ8G_1720_MONOMER.
- H2O + D-fructofuranose 1,6-bisphosphate(4-) ⇌ beta-D-fructofuranose 6-phosphate(2-) + phosphate in the intracellular. D-Fructose-1,6-bisphosphate 1-phosphohydrolase (EC 3.1.3.11), encoded by LM5578_0909 or LM5578_1717 or MetaCyc_GJ8G_912_MONOMER.
- beta-D-fructofuranose 6-phosphate(2-) ⇌ D-mannopyranose 6-phosphate(2-) in the intracellular. D-mannose-6-phosphate aldose-ketose-isomerase (EC 5.3.1.8), encoded by LM5578_2313.
- alpha-D-mannose 1-phosphate(2-) ⇌ D-mannopyranose 6-phosphate(2-) in the intracellular. D-mannose 6-phosphate 1,6-phosphomutase (EC 5.4.2.8), encoded by LM5578_0944.
- H(+) + D-fructofuranose 1,6-bisphosphate(4-) + phosphate ⇌ diphosphate(3-) + beta-D-fructofuranose 6-phosphate(2-) in the intracellular. diphosphate:D-fructose-6-phosphate 1-phosphotransferase (EC 2.7.1.90), encoded by LM5578_0909 or LM5578_1717 or MetaCyc_GJ8G_1720_MONOMER.

Genes: LM5578_0394, LM5578_2336, LM5578_2337, LM5578_2751, MetaCyc_GJ8G_2806_MONOMER, LM5578_0381, LM5578_2652, MetaCyc_GJ8G_2706_MONOMER, LM5578_1717, LM5578_0909, MetaCyc_GJ8G_1720_MONOMER, MetaCyc_GJ8G_912_MONOMER, LM5578_0126, LM5578_0392, LM5578_0393, LM5578_0432, LM5578_0433, LM5578_0434, LM5578_0459, LM5578_0460, LM5578_0461, LM5578_0659, LM5578_2338, LM5578_2339, LM5578_2340, LM5578_2533, LM5578_0196, LM5578_0197, LM5578_0529, LM5578_0060, LM5578_0062, LM5578_0861, LM5578_0862, LM5578_0863, LM5578_0864, LM5578_2199, LM5578_2202, LM5578_2203, LM5578_2204, LM5578_2920, LM5578_2921, LM5578_2922, LM5578_2998, LM5578_2999, LM5578_3000, LM5578_3001, LM5578_0892, LM5578_2313, LM5578_0944, LM5578_0570, LM5578_0571, LM5578_0572, LM5578_2297, LM5578_2534, MetaCyc_GJ8G_2569_MONOMER, LM5578_0010, MetaCyc_GJ8G_10_MONOMER, LM5578_0009, LM5578_0011, MetaCyc_GJ8G_11_MONOMER, LM5578_2296

Subsystem: Fructose and mannose metabolism